superpathway of chorismate metabolism in Cellulosilyticum ruminicola
Subsystem of 425254.0 (lanl/friendlyNets), a genome-scale metabolic model of Cellulosilyticum ruminicola. It holds 4 reactions and 1 gene.
The model file names no subsystems; reactions are grouped by the subsystem or pathway that their identifiers have in BiGG, VMH, KEGG or MetaCyc, so a group may be only a fragment of its pathway.

- H2O + GTP → Formate + H+ + 7,8-Dihydroneopterin 3'-triphosphate in the cytosol. GTP 7,8-8,9-dihydrolase (EC 3.5.4.16), encoded by WP_054740443.1.
- 1-4-Dihydroxy-2-naphthoate + Farnesylfarnesylgeraniol → 2-Demethylmenaquinol 8 + CO2 + PPi in the cytosol. 1,4-dihydroxy-2-naphthoate octaprenyltransferase (EC 2.5.1.74), no gene assigned.
- S-Adenosyl-L-methionine + 2-Demethylmenaquinol 8 → S-Adenosyl-homocysteine + H+ + Menaquinol 8 in the cytosol. S-adenosylmethione:2-demthylmenaquinole methyltransferase (menaquinone 8) (EC 2.1.1.163), no gene assigned.
- S-Adenosyl-L-methionine + 2-Octaprenyl-3-methyl-5-hydroxy-6-methoxy-1,4-benzoquinone → S-Adenosyl-homocysteine + H+ + Ubiquinol-8 in the cytosol. 5-demethylubiquinone-8 methyltransferase (EC 2.1.1.64), no gene assigned.